# Homologous recombination - Chryseobacterium sp. PCH239
KEGG pathway chrh03440
Organism: Chryseobacterium sp. PCH239 (Prokaryotes > Bacteria > Bacteroidota > Chryseobacterium)
Derived from the reference map by orthology, which does not show that the pathway is active here.
Class: Genetic Information Processing > Replication and repair

Genes
* ssb (KBP46_01750): (GenBank) single-stranded DNA-binding protein [K03111]
* KBP46_00115: DNA replication/repair protein RecF [K03629]
* KBP46_23335: DNA replication/repair protein RecF [K03629]
* recO (KBP46_10555): (GenBank) DNA repair protein RecO [K03584]
* recR (KBP46_09585): (GenBank) recombination protein RecR [K06187]
* recA (KBP46_18655): (GenBank) recombinase RecA [K03553]
* polA (KBP46_09170): (GenBank) DNA polymerase I [K02335; EC 2.7.7.7]
* ruvA (KBP46_11560): (GenBank) Holliday junction branch migration protein RuvA [K03550]
* ruvB (KBP46_17840): (GenBank) Holliday junction branch migration DNA helicase RuvB [K03551; EC 5.6.2.4]
* ruvC (KBP46_17255): (GenBank) crossover junction endodeoxyribonuclease RuvC [K01159; EC 3.1.21.10]
* recG (KBP46_10515): (GenBank) ATP-dependent DNA helicase RecG [K03655; EC 5.6.2.4]
* dnaE (KBP46_07665): (GenBank) DNA polymerase III subunit alpha [K02337; EC 2.7.7.7]
* KBP46_13925: DNA polymerase III subunit alpha [K02337; EC 2.7.7.7]
* dnaN (KBP46_00385): (GenBank) DNA polymerase III subunit beta [K02338; EC 2.7.7.7]
* dnaX (KBP46_05390): (GenBank) DNA polymerase III subunit gamma/tau [K02343; EC 2.7.7.7]
* holA (KBP46_06235): (GenBank) DNA polymerase III subunit delta [K02340; EC 2.7.7.7]
* KBP46_21650: DNA polymerase III subunit delta' [K02341; EC 2.7.7.7]
* KBP46_01930: 3'-5' exonuclease [K02342; EC 2.7.7.7]
* KBP46_16105: 3'-5' exonuclease [K02342; EC 2.7.7.7]
* KBP46_19515: 3'-5' exonuclease [K02342; EC 2.7.7.7]
* priA (KBP46_07280): (GenBank) primosomal protein N' [K04066; EC 5.6.2.4]
